One subsystem of P_copri_DSM18205 (cumbof/muODE), a genome-scale metabolic model of an organism or community that the file does not name: 11 reactions and 2 genes.

- 2-Oxoglutarate + L-Aspartate <=> L-Glutamate + Oxaloacetate in the cytosol. L-Aspartate:2-oxoglutarate aminotransferase (EC 2.6.1.1, 2.6.1.57, 2.6.1.27), encoded by NZ_GG662007_1_258 or NZ_GG662011_1_43. KEGG R00355; MetaNetX MNXR96079.
- 2-Oxoglutarate + L-Tryptophan <=> L-Glutamate + Indolepyruvate in the cytosol. L-Tryptophan:2-oxoglutarate aminotransferase (EC 2.6.1.1, 2.6.1.57, 2.6.1.27), encoded by NZ_GG662007_1_258 or NZ_GG662011_1_43. KEGG R00684; MetaNetX MNXR104947.
- 2-Oxoglutarate + L-Phenylalanine <=> L-Glutamate + Phenylpyruvate in the cytosol. L-Phenylalanine:2-oxoglutarate aminotransferase (EC 2.6.1.1, 2.6.1.57, 2.6.1.27), encoded by NZ_GG662007_1_258 or NZ_GG662011_1_43. MetaNetX MNXR102631.
- 2-Oxoglutarate + L-Tyrosine <=> L-Glutamate + p-hydroxyphenylpyruvate in the cytosol. L-Tyrosine:2-oxoglutarate aminotransferase (EC 2.6.1.1, 2.6.1.57, 2.6.1.27), encoded by NZ_GG662007_1_258 or NZ_GG662011_1_43. KEGG R00734; MetaNetX MNXR105000.
- 2-Oxoglutarate + L-Cysteine <=> L-Glutamate + Mercaptopyruvate in the cytosol. L-Cysteine:2-oxoglutarate aminotransferase (EC 2.6.1.1, 2.6.1.57, 2.6.1.27), encoded by NZ_GG662007_1_258 or NZ_GG662011_1_43. KEGG R00895, R00896; MetaNetX MNXR96990.
- 2-Oxoglutarate + L-Cysteate <=> L-Glutamate + 3-Sulfopyruvate in the cytosol. L-Cysteate:2-oxoglutarate aminotransferase (EC 2.6.1.1, 2.6.1.57, 2.6.1.27), encoded by NZ_GG662007_1_258 or NZ_GG662011_1_43. KEGG R02433; MetaNetX MNXR95161.
- 2-Oxoglutarate + 3-Sulfinoalanine <=> L-Glutamate + 3-Sulfinopyruvate in the cytosol. 3-Sulfino-L-alanine:2-oxoglutarate aminotransferase (EC 2.6.1.1, 2.6.1.57, 2.6.1.27), encoded by NZ_GG662007_1_258 or NZ_GG662011_1_43. KEGG R02619; MetaNetX MNXR107620.
- 2-Oxoglutarate + 5-Hydroxy-L-tryptophan <=> L-Glutamate + 5-Hydroxyindolepyruvate in the cytosol. 5-Hydroxy-L-tryptophan:2-oxoglutarate aminotransferase (EC 2.6.1.1, 2.6.1.57, 2.6.1.27), encoded by NZ_GG662007_1_258 or NZ_GG662011_1_43. MetaNetX MNXR107675.
- L-Glutamate + 4-methylthio 2-oxobutyrate <=> 2-Oxoglutarate + L-Methionine in the cytosol. 2-keto-4-methylthiobutyrate transamination (EC 2.6.1.1, 2.6.1.57, 2.6.1.27), encoded by NZ_GG662007_1_258 or NZ_GG662011_1_43. KEGG R07396; MetaNetX MNXR95923.
- 2-Oxoglutarate + (2S,4R)-2-amino-4-hydroxypentanedioate <=> L-Glutamate + (2R)-2-hydroxy-4-oxopentanedioate in the cytosol. L-erythro-4-Hydroxyglutamate:2-oxoglutarate aminotransferase (EC 2.6.1.1, 2.6.1.57, 2.6.1.27), encoded by NZ_GG662007_1_258 or NZ_GG662011_1_43.
- Oxaloacetate + Pretyrosine <=> L-Aspartate + Prephenate in the cytosol. L-arogenate:2-oxoglutarate aminotransferase (EC 2.6.1.1, 2.6.1.57, 2.6.1.27), encoded by NZ_GG662007_1_258 or NZ_GG662011_1_43. KEGG R01731; MetaNetX MNXR107146.

Subsystem: L-phenylalanine biosynthesis I